One subsystem of Model Exported from COBRA Toolbox (hongzhonglu/yeast_GEM_multi_omics_analysis), a genome-scale metabolic model of Saccharomyces cerevisiae S288C: 23 reactions and 12 genes.

- 2-oxobutanoate + H+ + pyruvate -> (S)-2-acetyl-2-hydroxybutanoate + CO2 in the cytoplasm. 2-aceto-2-hydroxybutanoate synthase, encoded by (ILV6 [YCL009C] and ILV2 [YMR108W]) or ILV2 [YMR108W].
- (S)-2-acetyl-2-hydroxybutanoate + H+ + NADPH -> (2R,3R)-2,3-dihydroxy-3-methylpentanoate + NADP(+) in the cytoplasm. ketol-acid reductoisomerase (2-aceto-2-hydroxybutanoate), encoded by ILV5 [YLR355C].
- (2R,3R)-2,3-dihydroxy-3-methylpentanoate -> (S)-3-methyl-2-oxopentanoate + H2O in the cytoplasm. dihydroxy-acid dehydratase (2,3-dihydroxy-3-methylpentanoate), encoded by ILV3 [YJR016C].
- 2-oxoglutarate + L-isoleucine <-> (S)-3-methyl-2-oxopentanoate + L-glutamate in the cytoplasm. isoleucine transaminase, encoded by BAT1 [YHR208W].
- 2-oxoglutarate + L-leucine <-> 4-methyl-2-oxopentanoate + L-glutamate in the cytoplasm. leucine transaminase, encoded by BAT1 [YHR208W].
- 2-oxoglutarate + L-valine <-> 3-methyl-2-oxobutanoate + L-glutamate in the cytoplasm. valine transaminase, mitochondiral, encoded by BAT1 [YHR208W].
- 3-methyl-2-oxobutanoate + acetyl-CoA + H2O -> 2-isopropylmalate + CoA + H+ in the cytoplasm. 2-isopropylmalate synthase, encoded by LEU4 [YNL104C].
- (2S)-2-isopropyl-3-oxosuccinate + H+ -> 4-methyl-2-oxopentanoate + CO2 in the cytoplasm. 2-oxo-4-methyl-3-carboxypentanoate decarboxylation, no gene assigned.
- (2R,3S)-3-isopropylmalate <-> 2-isopropylmaleic acid + H2O in the cytoplasm. 3-isopropylmalate dehydratase, encoded by LEU1 [YGL009C].
- 2-isopropylmaleic acid + H2O <-> 2-isopropylmalate in the cytoplasm. 2-isopropylmalate hydratase, encoded by LEU1 [YGL009C].
- (2R,3S)-3-isopropylmalate + NAD -> (2S)-2-isopropyl-3-oxosuccinate + H+ + NADH in the cytoplasm. 3-isopropylmalate dehydrogenase, encoded by LEU2 [YCL018W].
- (2S)-2-isopropyl-3-oxosuccinate + H+ -> 4-methyl-2-oxopentanoate + CO2 in the cytoplasm. 2-oxo-4-methyl-3-carboxypentanoate decarboxylation, no gene assigned.
- 2-oxoglutarate + L-leucine <-> 4-methyl-2-oxopentanoate + L-glutamate in the cytoplasm. leucine transaminase, encoded by BAT2 [YJR148W].
- 2-oxoglutarate + L-isoleucine <-> (S)-3-methyl-2-oxopentanoate + L-glutamate in the cytoplasm. isoleucine transaminase, encoded by BAT2 [YJR148W].
- 2-oxoglutarate + L-valine <-> 3-methyl-2-oxobutanoate + L-glutamate in the cytoplasm. valine transaminase, encoded by BAT2 [YJR148W].
- 3-methyl-2-oxobutanoate + acetyl-CoA + H2O -> 2-isopropylmalate + CoA + H+ in the cytoplasm. 2-isopropylmalate synthase, encoded by LEU4 [YNL104C] or LEU9 [YOR108W].
- H+ + 2 pyruvate -> 2-acetyllactic acid + CO2 in the cytoplasm. acetolactate synthase, encoded by (ILV6 [YCL009C] and ILV2 [YMR108W]) or ILV2 [YMR108W].
- 2-acetyllactic acid + H+ + NADPH -> (R)-2,3-dihydroxy-3-methylbutanoate + NADP(+) in the cytoplasm. acetohydroxy acid isomeroreductase, encoded by ILV5 [YLR355C].
- (R)-2,3-dihydroxy-3-methylbutanoate -> 3-methyl-2-oxobutanoate + H2O in the cytoplasm. dihydroxy-acid dehydratase (2,3-dihydroxy-3-methylbutanoate), encoded by ILV3 [YJR016C].
- H2O + 3-hydroxy-2-methylpropanoyl-CoA -> CoA + H+ + 3-hydroxy-2-methylpropanoate in the cytoplasm. 3-Hydroxy-2-methylpropanoyl-CoA hydrolase, encoded by EHD3 [YDR036C]. added after new annotation (PR #142) | rxnDirection curated (PR #227)
- H2O + NAD + (S)-Methylmalonate semialdehyde <-> 2 H+ + NADH + Methylmalonate in the cytoplasm. (S)-Methylmalonate semialdehyde:NAD+ oxidoreductase, encoded by HFD1 [YMR110C]. added after new annotation (PR #142)
- NAD + (2R,3S)-3-methylmalate -> 2-oxobutanoate + CO2 + NADH in the cytoplasm. (2R,3S)-3-methylmalate:NAD+ oxidoreductase, no gene assigned. metabolites observed in metabolomics data (PR #156)
- H2O + 3-hydroxyisobutyryl-CoA <-> CoA + H+ + 3-hydroxyisobutyrate in the cytoplasm. (S)-3-hydroxyisobutyryl-CoA hydrolase, encoded by EHD3 [YDR036C]. New rxns from databases curation (PR #304)

Genes: ILV6, ILV2, LEU1, LEU4, LEU9, LEU2, ILV5, ILV3, BAT2, BAT1, EHD3, HFD1

Subsystem: Valine, leucine and isoleucine metabolism